Phenylpropanoid biosynthesis in an organism or community that the file does not name (part 8 of 19)
Subsystem of cochliobolus_maize_leaf_community (niazchebuet/mazie_CH), a genome-scale metabolic model of an organism or community that the file does not name. It holds 126 reactions and 109 genes.
The model file names no subsystems; reactions are grouped by the subsystem or pathway that their identifiers have in BiGG, VMH, KEGG or MetaCyc, so a group may be only a fragment of its pathway.

50. Donor hydrogen-peroxide oxidoreductase
   Coniferyl Alcohol => Guaiacyl Lignin  (q)
   Genes: GRMZM2G085967 or GRMZM2G471357 or GRMZM2G085967 or GRMZM2G025441 or GRMZM2G085967 or GRMZM2G442008 or GRMZM2G085967 or GRMZM2G010640 or GRMZM2G085967 or GRMZM2G063435 or GRMZM2G085967 or GRMZM2G089982 or GRMZM2G085967 or GRMZM2G095404 or GRMZM2G085967 or GRMZM2G103342 or GRMZM2G085967 or GRMZM2G136042 or GRMZM2G085967 or GRMZM2G115209 or GRMZM2G085967 or AC205413.4_FG001 or GRMZM2G085967 or AC230013.2_FG002 or GRMZM2G085967 or GRMZM2G023840 or GRMZM2G085967 or GRMZM2G116846 or GRMZM2G085967 or GRMZM2G061230 or GRMZM2G085967 or GRMZM2G103169 or GRMZM2G085967 or GRMZM2G410175 or GRMZM2G085967 or GRMZM2G341934 or GRMZM2G085967 or GRMZM2G150134 or GRMZM2G085967 or GRMZM2G439422 or GRMZM2G085967 or GRMZM2G047456 or GRMZM2G085967 or GRMZM2G116823 or GRMZM2G085967 or GRMZM2G033985 or GRMZM2G085967 or GRMZM2G176085 or GRMZM2G085967 or GRMZM2G177792 or GRMZM2G085967 or GRMZM2G313184 or GRMZM2G085967 or AC197758.3_FG004 or GRMZM2G085967 or AC211164.5_FG004 or GRMZM2G085967 or GRMZM2G085198 or GRMZM2G085967 or GRMZM2G130904 or GRMZM2G085967 or GRMZM2G160327 or GRMZM2G085967 or GRMZM2G448051 or GRMZM2G085967 or GRMZM2G104109 or GRMZM2G471357 or GRMZM2G025441 or GRMZM2G471357 or GRMZM2G442008 or GRMZM2G471357 or GRMZM2G010640 or GRMZM2G471357 or GRMZM2G063435 or GRMZM2G471357 or GRMZM2G089982 or GRMZM2G471357 or GRMZM2G095404 or GRMZM2G471357 or GRMZM2G103342 or GRMZM2G471357 or GRMZM2G136042 or GRMZM2G471357 or GRMZM2G115209 or GRMZM2G471357 or AC205413.4_FG001 or GRMZM2G471357 or AC230013.2_FG002 or GRMZM2G471357 or GRMZM2G023840 or GRMZM2G471357 or GRMZM2G116846 or GRMZM2G471357 or GRMZM2G061230 or GRMZM2G471357 or GRMZM2G103169 or GRMZM2G471357 or GRMZM2G410175 or GRMZM2G471357 or GRMZM2G341934 or GRMZM2G471357 or GRMZM2G150134 or GRMZM2G471357 or GRMZM2G439422 or GRMZM2G471357 or GRMZM2G047456 or GRMZM2G471357 or GRMZM2G116823 or GRMZM2G471357 or GRMZM2G033985 or GRMZM2G471357 or GRMZM2G176085 or GRMZM2G471357 or GRMZM2G177792 or GRMZM2G471357 or GRMZM2G313184 or GRMZM2G471357 or AC197758.3_FG004 or GRMZM2G471357 or AC211164.5_FG004 or GRMZM2G471357 or GRMZM2G085198 or GRMZM2G471357 or GRMZM2G130904 or GRMZM2G471357 or GRMZM2G160327 or GRMZM2G471357 or GRMZM2G448051 or GRMZM2G471357 or GRMZM2G104109 or GRMZM2G025441 or GRMZM2G442008 or GRMZM2G025441 or GRMZM2G010640 or GRMZM2G025441 or GRMZM2G063435 or GRMZM2G025441 or GRMZM2G089982 or GRMZM2G025441 or GRMZM2G095404 or GRMZM2G025441 or GRMZM2G103342 or GRMZM2G025441 or GRMZM2G136042 or GRMZM2G025441 or GRMZM2G115209 or GRMZM2G025441 or AC205413.4_FG001 or GRMZM2G025441 or AC230013.2_FG002 or GRMZM2G025441 or GRMZM2G023840 or GRMZM2G025441 or GRMZM2G116846 or GRMZM2G025441 or GRMZM2G061230 or GRMZM2G025441 or GRMZM2G103169 or GRMZM2G025441 or GRMZM2G410175 or GRMZM2G025441 or GRMZM2G341934 or GRMZM2G025441 or GRMZM2G150134 or GRMZM2G025441 or GRMZM2G439422 or GRMZM2G025441 or GRMZM2G047456 or GRMZM2G025441 or GRMZM2G116823 or GRMZM2G025441 or GRMZM2G033985 or GRMZM2G025441 or GRMZM2G176085 or GRMZM2G025441 or GRMZM2G177792 or GRMZM2G025441 or GRMZM2G313184 or GRMZM2G025441 or AC197758.3_FG004 or GRMZM2G025441 or AC211164.5_FG004 or GRMZM2G025441 or GRMZM2G085198 or GRMZM2G025441 or GRMZM2G130904 or GRMZM2G025441 or GRMZM2G160327 or GRMZM2G025441 or GRMZM2G448051 or GRMZM2G025441 or GRMZM2G104109 or GRMZM2G442008 or GRMZM2G010640 or GRMZM2G442008 or GRMZM2G063435 or GRMZM2G442008 or GRMZM2G089982 or GRMZM2G442008 or GRMZM2G095404 or GRMZM2G442008 or GRMZM2G103342 or GRMZM2G442008 or GRMZM2G136042 or GRMZM2G442008 or GRMZM2G115209 or GRMZM2G442008 or AC205413.4_FG001 or GRMZM2G442008 or AC230013.2_FG002 or GRMZM2G442008 or GRMZM2G023840 or GRMZM2G442008 or GRMZM2G116846 or GRMZM2G442008 or GRMZM2G061230 or GRMZM2G442008 or GRMZM2G103169 or GRMZM2G442008 or GRMZM2G410175 or GRMZM2G442008 or GRMZM2G341934 or GRMZM2G442008 or GRMZM2G150134 or GRMZM2G442008 or GRMZM2G439422 or GRMZM2G442008 or GRMZM2G047456 or GRMZM2G442008 or GRMZM2G116823 or GRMZM2G442008 or GRMZM2G033985 or GRMZM2G442008 or GRMZM2G176085 or GRMZM2G442008 or GRMZM2G177792 or GRMZM2G442008 or GRMZM2G313184 or GRMZM2G442008 or AC197758.3_FG004 or GRMZM2G442008 or AC211164.5_FG004 or GRMZM2G442008 or GRMZM2G085198 or GRMZM2G442008 or GRMZM2G130904 or GRMZM2G442008 or GRMZM2G160327 or GRMZM2G442008 or GRMZM2G448051 or GRMZM2G442008 or GRMZM2G104109 or GRMZM2G010640 or GRMZM2G063435 or GRMZM2G010640 or GRMZM2G089982 or GRMZM2G010640 or GRMZM2G095404 or GRMZM2G010640 or GRMZM2G103342 or GRMZM2G010640 or GRMZM2G136042 or GRMZM2G010640 or GRMZM2G115209 or GRMZM2G010640 or AC205413.4_FG001 or GRMZM2G010640 or AC230013.2_FG002 or GRMZM2G010640 or GRMZM2G023840 or GRMZM2G010640 or GRMZM2G116846 or GRMZM2G010640 or GRMZM2G061230 or GRMZM2G010640 or GRMZM2G103169 or GRMZM2G010640 or GRMZM2G410175 or GRMZM2G010640 or GRMZM2G341934 or GRMZM2G010640 or GRMZM2G150134 or GRMZM2G010640 or GRMZM2G439422 or GRMZM2G010640 or GRMZM2G047456 or GRMZM2G010640 or GRMZM2G116823 or GRMZM2G010640 or GRMZM2G033985 or GRMZM2G010640 or GRMZM2G176085 or GRMZM2G010640 or GRMZM2G177792 or GRMZM2G010640 or GRMZM2G313184 or GRMZM2G010640 or AC197758.3_FG004 or GRMZM2G010640 or AC211164.5_FG004 or GRMZM2G010640 or GRMZM2G085198 or GRMZM2G010640 or GRMZM2G130904 or GRMZM2G010640 or GRMZM2G160327 or GRMZM2G010640 or GRMZM2G448051 or GRMZM2G010640 or GRMZM2G104109 or GRMZM2G063435 or GRMZM2G089982 or GRMZM2G063435 or GRMZM2G095404 or GRMZM2G063435 or GRMZM2G103342 or GRMZM2G063435 or GRMZM2G136042 or GRMZM2G063435 or GRMZM2G115209 or GRMZM2G063435 or AC205413.4_FG001 or GRMZM2G063435 or AC230013.2_FG002 or GRMZM2G063435 or GRMZM2G023840 or GRMZM2G063435 or GRMZM2G116846 or GRMZM2G063435 or GRMZM2G061230 or GRMZM2G063435 or GRMZM2G103169 or GRMZM2G063435 or GRMZM2G410175 or GRMZM2G063435 or GRMZM2G341934 or GRMZM2G063435 or GRMZM2G150134 or GRMZM2G063435 or GRMZM2G439422 or GRMZM2G063435 or GRMZM2G047456 or GRMZM2G063435 or GRMZM2G116823 or GRMZM2G063435 or GRMZM2G033985 or GRMZM2G063435 or GRMZM2G176085 or GRMZM2G063435 or GRMZM2G177792 or GRMZM2G063435 or GRMZM2G313184 or GRMZM2G063435 or AC197758.3_FG004 or GRMZM2G063435 or AC211164.5_FG004 or GRMZM2G063435 or GRMZM2G085198 or GRMZM2G063435 or GRMZM2G130904 or GRMZM2G063435 or GRMZM2G160327 or GRMZM2G063435 or GRMZM2G448051 or GRMZM2G063435 or GRMZM2G104109 or GRMZM2G089982 or GRMZM2G095404 or GRMZM2G089982 or GRMZM2G103342 or GRMZM2G089982 or GRMZM2G136042 or GRMZM2G089982 or GRMZM2G115209 or GRMZM2G089982 or AC205413.4_FG001 or GRMZM2G089982 or AC230013.2_FG002 or GRMZM2G089982 or GRMZM2G023840 or GRMZM2G089982 or GRMZM2G116846 or GRMZM2G089982 or GRMZM2G061230 or GRMZM2G089982 or GRMZM2G103169 or GRMZM2G089982 or GRMZM2G410175 or GRMZM2G089982 or GRMZM2G341934 or GRMZM2G089982 or GRMZM2G150134 or GRMZM2G089982 or GRMZM2G439422 or GRMZM2G089982 or GRMZM2G047456 or GRMZM2G089982 or GRMZM2G116823 or GRMZM2G089982 or GRMZM2G033985 or GRMZM2G089982 or GRMZM2G176085 or GRMZM2G089982 or GRMZM2G177792 or GRMZM2G089982 or GRMZM2G313184 or GRMZM2G089982 or AC197758.3_FG004 or GRMZM2G089982 or AC211164.5_FG004 or GRMZM2G089982 or GRMZM2G085198 or GRMZM2G089982 or GRMZM2G130904 or GRMZM2G089982 or GRMZM2G160327 or GRMZM2G089982 or GRMZM2G448051 or GRMZM2G089982 or GRMZM2G104109 or GRMZM2G095404 or GRMZM2G103342 or GRMZM2G095404 or GRMZM2G136042 or GRMZM2G095404 or GRMZM2G115209 or GRMZM2G095404 or AC205413.4_FG001 or GRMZM2G095404 or AC230013.2_FG002 or GRMZM2G095404 or GRMZM2G023840 or GRMZM2G095404 or GRMZM2G116846 or GRMZM2G095404 or GRMZM2G061230 or GRMZM2G095404 or GRMZM2G103169 or GRMZM2G095404 or GRMZM2G410175 or GRMZM2G095404 or GRMZM2G341934 or GRMZM2G095404 or GRMZM2G150134 or GRMZM2G095404 or GRMZM2G439422 or GRMZM2G095404 or GRMZM2G047456 or GRMZM2G095404 or GRMZM2G116823 or GRMZM2G095404 or GRMZM2G033985 or GRMZM2G095404 or GRMZM2G176085 or GRMZM2G095404 or GRMZM2G177792 or GRMZM2G095404 or GRMZM2G313184 or GRMZM2G095404 or AC197758.3_FG004 or GRMZM2G095404 or AC211164.5_FG004 or GRMZM2G095404 or GRMZM2G085198 or GRMZM2G095404 or GRMZM2G130904 or GRMZM2G095404 or GRMZM2G160327 or GRMZM2G095404 or GRMZM2G448051 or GRMZM2G095404 or GRMZM2G104109 or GRMZM2G103342 or GRMZM2G136042 or GRMZM2G103342 or GRMZM2G115209 or GRMZM2G103342 or AC205413.4_FG001 or GRMZM2G103342 or AC230013.2_FG002 or GRMZM2G103342 or GRMZM2G023840 or GRMZM2G103342 or GRMZM2G116846 or GRMZM2G103342 or GRMZM2G061230 or GRMZM2G103342 or GRMZM2G103169 or GRMZM2G103342 or GRMZM2G410175 or GRMZM2G103342 or GRMZM2G341934 or GRMZM2G103342 or GRMZM2G150134 or GRMZM2G103342 or GRMZM2G439422 or GRMZM2G103342 or GRMZM2G047456 or GRMZM2G103342 or GRMZM2G116823 or GRMZM2G103342 or GRMZM2G033985 or GRMZM2G103342 or GRMZM2G176085 or GRMZM2G103342 or GRMZM2G177792 or GRMZM2G103342 or GRMZM2G313184 or GRMZM2G103342 or AC197758.3_FG004 or GRMZM2G103342 or AC211164.5_FG004 or GRMZM2G103342 or GRMZM2G085198 or GRMZM2G103342 or GRMZM2G130904 or GRMZM2G103342 or GRMZM2G160327 or GRMZM2G103342 or GRMZM2G448051 or GRMZM2G103342 or GRMZM2G104109 or GRMZM2G136042 or GRMZM2G115209 or GRMZM2G136042 or AC205413.4_FG001 or GRMZM2G136042 or AC230013.2_FG002 or GRMZM2G136042 or GRMZM2G023840 or GRMZM2G136042 or GRMZM2G116846 or GRMZM2G136042 or GRMZM2G061230 or GRMZM2G136042 or GRMZM2G103169 or GRMZM2G136042 or GRMZM2G410175 or GRMZM2G136042 or GRMZM2G341934 or GRMZM2G136042 or GRMZM2G150134 or GRMZM2G136042 or GRMZM2G439422 or GRMZM2G136042 or GRMZM2G047456 or GRMZM2G136042 or GRMZM2G116823 or GRMZM2G136042 or GRMZM2G033985 or GRMZM2G136042 or GRMZM2G176085 or GRMZM2G136042 or GRMZM2G177792 or GRMZM2G136042 or GRMZM2G313184 or GRMZM2G136042 or AC197758.3_FG004 or GRMZM2G136042 or AC211164.5_FG004 or GRMZM2G136042 or GRMZM2G085198 or GRMZM2G136042 or GRMZM2G130904 or GRMZM2G136042 or GRMZM2G160327 or GRMZM2G136042 or GRMZM2G448051 or GRMZM2G136042 or GRMZM2G104109 or GRMZM2G115209 or AC205413.4_FG001 or GRMZM2G115209 or AC230013.2_FG002 or GRMZM2G115209 or GRMZM2G023840 or GRMZM2G115209 or GRMZM2G116846 or GRMZM2G115209 or GRMZM2G061230 or GRMZM2G115209 or GRMZM2G103169 or GRMZM2G115209 or GRMZM2G410175 or GRMZM2G115209 or GRMZM2G341934 or GRMZM2G115209 or GRMZM2G150134 or GRMZM2G115209 or GRMZM2G439422 or GRMZM2G115209 or GRMZM2G047456 or GRMZM2G115209 or GRMZM2G116823 or GRMZM2G115209 or GRMZM2G033985 or GRMZM2G115209 or GRMZM2G176085 or GRMZM2G115209 or GRMZM2G177792 or GRMZM2G115209 or GRMZM2G313184 or GRMZM2G115209 or AC197758.3_FG004 or GRMZM2G115209 or AC211164.5_FG004 or GRMZM2G115209 or GRMZM2G085198 or GRMZM2G115209 or GRMZM2G130904 or GRMZM2G115209 or GRMZM2G160327 or GRMZM2G115209 or GRMZM2G448051 or GRMZM2G115209 or GRMZM2G104109 or AC205413.4_FG001 or AC230013.2_FG002 or AC205413.4_FG001 or GRMZM2G023840 or AC205413.4_FG001 or GRMZM2G116846 or AC205413.4_FG001 or GRMZM2G061230 or AC205413.4_FG001 or GRMZM2G103169 or AC205413.4_FG001 or GRMZM2G410175 or AC205413.4_FG001 or GRMZM2G341934 or AC205413.4_FG001 or GRMZM2G150134 or AC205413.4_FG001 or GRMZM2G439422 or AC205413.4_FG001 or GRMZM2G047456 or AC205413.4_FG001 or GRMZM2G116823 or AC205413.4_FG001 or GRMZM2G033985 or AC205413.4_FG001 or GRMZM2G176085 or AC205413.4_FG001 or GRMZM2G177792 or AC205413.4_FG001 or GRMZM2G313184 or AC205413.4_FG001 or AC197758.3_FG004 or AC205413.4_FG001 or AC211164.5_FG004 or AC205413.4_FG001 or GRMZM2G085198 or AC205413.4_FG001 or GRMZM2G130904 or AC205413.4_FG001 or GRMZM2G160327 or AC205413.4_FG001 or GRMZM2G448051 or AC205413.4_FG001 or GRMZM2G104109 or AC230013.2_FG002 or GRMZM2G023840 or AC230013.2_FG002 or GRMZM2G116846 or AC230013.2_FG002 or GRMZM2G061230 or AC230013.2_FG002 or GRMZM2G103169 or AC230013.2_FG002 or GRMZM2G410175 or AC230013.2_FG002 or GRMZM2G341934 or AC230013.2_FG002 or GRMZM2G150134 or AC230013.2_FG002 or GRMZM2G439422 or AC230013.2_FG002 or GRMZM2G047456 or AC230013.2_FG002 or GRMZM2G116823 or AC230013.2_FG002 or GRMZM2G033985 or AC230013.2_FG002 or GRMZM2G176085 or AC230013.2_FG002 or GRMZM2G177792 or AC230013.2_FG002 or GRMZM2G313184 or AC230013.2_FG002 or AC197758.3_FG004 or AC230013.2_FG002 or AC211164.5_FG004 or AC230013.2_FG002 or GRMZM2G085198 or AC230013.2_FG002 or GRMZM2G130904 or AC230013.2_FG002 or GRMZM2G160327 or AC230013.2_FG002 or GRMZM2G448051 or AC230013.2_FG002 or GRMZM2G104109 or GRMZM2G023840 or GRMZM2G116846 or GRMZM2G023840 or GRMZM2G061230 or GRMZM2G023840 or GRMZM2G103169 or GRMZM2G023840 or GRMZM2G410175 or GRMZM2G023840 or GRMZM2G341934 or GRMZM2G023840 or GRMZM2G150134 or GRMZM2G023840 or GRMZM2G439422 or GRMZM2G023840 or GRMZM2G047456 or GRMZM2G023840 or GRMZM2G116823 or GRMZM2G023840 or GRMZM2G033985 or GRMZM2G023840 or GRMZM2G176085 or GRMZM2G023840 or GRMZM2G177792 or GRMZM2G023840 or GRMZM2G313184 or GRMZM2G023840 or AC197758.3_FG004 or GRMZM2G023840 or AC211164.5_FG004 or GRMZM2G023840 or GRMZM2G085198 or GRMZM2G023840 or GRMZM2G130904 or GRMZM2G023840 or GRMZM2G160327 or GRMZM2G023840 or GRMZM2G448051 or GRMZM2G023840 or GRMZM2G104109 or GRMZM2G116846 or GRMZM2G061230 or GRMZM2G116846 or GRMZM2G103169 or GRMZM2G116846 or GRMZM2G410175 or GRMZM2G116846 or GRMZM2G341934 or GRMZM2G116846 or GRMZM2G150134 or GRMZM2G116846 or GRMZM2G439422 or GRMZM2G116846 or GRMZM2G047456 or GRMZM2G116846 or GRMZM2G116823 or GRMZM2G116846 or GRMZM2G033985 or GRMZM2G116846 or GRMZM2G176085 or GRMZM2G116846 or GRMZM2G177792 or GRMZM2G116846 or GRMZM2G313184 or GRMZM2G116846 or AC197758.3_FG004 or GRMZM2G116846 or AC211164.5_FG004 or GRMZM2G116846 or GRMZM2G085198 or GRMZM2G116846 or GRMZM2G130904 or GRMZM2G116846 or GRMZM2G160327 or GRMZM2G116846 or GRMZM2G448051 or GRMZM2G116846 or GRMZM2G104109 or GRMZM2G061230 or GRMZM2G103169 or GRMZM2G061230 or GRMZM2G410175 or GRMZM2G061230 or GRMZM2G341934 or GRMZM2G061230 or GRMZM2G150134 or GRMZM2G061230 or GRMZM2G439422 or GRMZM2G061230 or GRMZM2G047456 or GRMZM2G061230 or GRMZM2G116823 or GRMZM2G061230 or GRMZM2G033985 or GRMZM2G061230 or GRMZM2G176085 or GRMZM2G061230 or GRMZM2G177792 or GRMZM2G061230 or GRMZM2G313184 or GRMZM2G061230 or AC197758.3_FG004 or GRMZM2G061230 or AC211164.5_FG004 or GRMZM2G061230 or GRMZM2G085198 or GRMZM2G061230 or GRMZM2G130904 or GRMZM2G061230 or GRMZM2G160327 or GRMZM2G061230 or GRMZM2G448051 or GRMZM2G061230 or GRMZM2G104109 or GRMZM2G103169 or GRMZM2G410175 or GRMZM2G103169 or GRMZM2G341934 or GRMZM2G103169 or GRMZM2G150134 or GRMZM2G103169 or GRMZM2G439422 or GRMZM2G103169 or GRMZM2G047456 or GRMZM2G103169 or GRMZM2G116823 or GRMZM2G103169 or GRMZM2G033985 or GRMZM2G103169 or GRMZM2G176085 or GRMZM2G103169 or GRMZM2G177792 or GRMZM2G103169 or GRMZM2G313184 or GRMZM2G103169 or AC197758.3_FG004 or GRMZM2G103169 or AC211164.5_FG004 or GRMZM2G103169 or GRMZM2G085198 or GRMZM2G103169 or GRMZM2G130904 or GRMZM2G103169 or GRMZM2G160327 or GRMZM2G103169 or GRMZM2G448051 or GRMZM2G103169 or GRMZM2G104109 or GRMZM2G410175 or GRMZM2G341934 or GRMZM2G410175 or GRMZM2G150134 or GRMZM2G410175 or GRMZM2G439422 or GRMZM2G410175 or GRMZM2G047456 or GRMZM2G410175 or GRMZM2G116823 or GRMZM2G410175 or GRMZM2G033985 or GRMZM2G410175 or GRMZM2G176085 or GRMZM2G410175 or GRMZM2G177792 or GRMZM2G410175 or GRMZM2G313184 or GRMZM2G410175 or AC197758.3_FG004 or GRMZM2G410175 or AC211164.5_FG004 or GRMZM2G410175 or GRMZM2G085198 or GRMZM2G410175 or GRMZM2G130904 or GRMZM2G410175 or GRMZM2G160327 or GRMZM2G410175 or GRMZM2G448051 or GRMZM2G410175 or GRMZM2G104109 or GRMZM2G341934 or GRMZM2G150134 or GRMZM2G341934 or GRMZM2G439422 or GRMZM2G341934 or GRMZM2G047456 or GRMZM2G341934 or GRMZM2G116823 or GRMZM2G341934 or GRMZM2G033985 or GRMZM2G341934 or GRMZM2G176085 or GRMZM2G341934 or GRMZM2G177792 or GRMZM2G341934 or GRMZM2G313184 or GRMZM2G341934 or AC197758.3_FG004 or GRMZM2G341934 or AC211164.5_FG004 or GRMZM2G341934 or GRMZM2G085198 or GRMZM2G341934 or GRMZM2G130904 or GRMZM2G341934 or GRMZM2G160327 or GRMZM2G341934 or GRMZM2G448051 or GRMZM2G341934 or GRMZM2G104109 or GRMZM2G150134 or GRMZM2G439422 or GRMZM2G150134 or GRMZM2G047456 or GRMZM2G150134 or GRMZM2G116823 or GRMZM2G150134 or GRMZM2G033985 or GRMZM2G150134 or GRMZM2G176085 or GRMZM2G150134 or GRMZM2G177792 or GRMZM2G150134 or GRMZM2G313184 or GRMZM2G150134 or AC197758.3_FG004 or GRMZM2G150134 or AC211164.5_FG004 or GRMZM2G150134 or GRMZM2G085198 or GRMZM2G150134 or GRMZM2G130904 or GRMZM2G150134 or GRMZM2G160327 or GRMZM2G150134 or GRMZM2G448051 or GRMZM2G150134 or GRMZM2G104109 or GRMZM2G439422 or GRMZM2G047456 or GRMZM2G439422 or GRMZM2G116823 or GRMZM2G439422 or GRMZM2G033985 or GRMZM2G439422 or GRMZM2G176085 or GRMZM2G439422 or GRMZM2G177792 or GRMZM2G439422 or GRMZM2G313184 or GRMZM2G439422 or AC197758.3_FG004 or GRMZM2G439422 or AC211164.5_FG004 or GRMZM2G439422 or GRMZM2G085198 or GRMZM2G439422 or GRMZM2G130904 or GRMZM2G439422 or GRMZM2G160327 or GRMZM2G439422 or GRMZM2G448051 or GRMZM2G439422 or GRMZM2G104109 or GRMZM2G047456 or GRMZM2G116823 or GRMZM2G047456 or GRMZM2G033985 or GRMZM2G047456 or GRMZM2G176085 or GRMZM2G047456 or GRMZM2G177792 or GRMZM2G047456 or GRMZM2G313184 or GRMZM2G047456 or AC197758.3_FG004 or GRMZM2G047456 or AC211164.5_FG004 or GRMZM2G047456 or GRMZM2G085198 or GRMZM2G047456 or GRMZM2G130904 or GRMZM2G047456 or GRMZM2G160327 or GRMZM2G047456 or GRMZM2G448051 or GRMZM2G047456 or GRMZM2G104109 or GRMZM2G116823 or GRMZM2G033985 or GRMZM2G116823 or GRMZM2G176085 or GRMZM2G116823 or GRMZM2G177792 or GRMZM2G116823 or GRMZM2G313184 or GRMZM2G116823 or AC197758.3_FG004 or GRMZM2G116823 or AC211164.5_FG004 or GRMZM2G116823 or GRMZM2G085198 or GRMZM2G116823 or GRMZM2G130904 or GRMZM2G116823 or GRMZM2G160327 or GRMZM2G116823 or GRMZM2G448051 or GRMZM2G116823 or GRMZM2G104109 or GRMZM2G033985 or GRMZM2G176085 or GRMZM2G033985 or GRMZM2G177792 or GRMZM2G033985 or GRMZM2G313184 or GRMZM2G033985 or AC197758.3_FG004 or GRMZM2G033985 or AC211164.5_FG004 or GRMZM2G033985 or GRMZM2G085198 or GRMZM2G033985 or GRMZM2G130904 or GRMZM2G033985 or GRMZM2G160327 or GRMZM2G033985 or GRMZM2G448051 or GRMZM2G033985 or GRMZM2G104109 or GRMZM2G176085 or GRMZM2G177792 or GRMZM2G176085 or GRMZM2G313184 or GRMZM2G176085 or AC197758.3_FG004 or GRMZM2G176085 or AC211164.5_FG004 or GRMZM2G176085 or GRMZM2G085198 or GRMZM2G176085 or GRMZM2G130904 or GRMZM2G176085 or GRMZM2G160327 or GRMZM2G176085 or GRMZM2G448051 or GRMZM2G176085 or GRMZM2G104109 or GRMZM2G177792 or GRMZM2G313184 or GRMZM2G177792 or AC197758.3_FG004 or GRMZM2G177792 or AC211164.5_FG004 or GRMZM2G177792 or GRMZM2G085198 or GRMZM2G177792 or GRMZM2G130904 or GRMZM2G177792 or GRMZM2G160327 or GRMZM2G177792 or GRMZM2G448051 or GRMZM2G177792 or GRMZM2G104109 or GRMZM2G313184 or AC197758.3_FG004 or GRMZM2G313184 or AC211164.5_FG004 or GRMZM2G313184 or GRMZM2G085198 or GRMZM2G313184 or GRMZM2G130904 or GRMZM2G313184 or GRMZM2G160327 or GRMZM2G313184 or GRMZM2G448051 or GRMZM2G313184 or GRMZM2G104109 or AC197758.3_FG004 or AC211164.5_FG004 or AC197758.3_FG004 or GRMZM2G085198 or AC197758.3_FG004 or GRMZM2G130904 or AC197758.3_FG004 or GRMZM2G160327 or AC197758.3_FG004 or GRMZM2G448051 or AC197758.3_FG004 or GRMZM2G104109 or AC211164.5_FG004 or GRMZM2G085198 or AC211164.5_FG004 or GRMZM2G130904 or AC211164.5_FG004 or GRMZM2G160327 or AC211164.5_FG004 or GRMZM2G448051 or AC211164.5_FG004 or GRMZM2G104109 or GRMZM2G085198 or GRMZM2G130904 or GRMZM2G085198 or GRMZM2G160327 or GRMZM2G085198 or GRMZM2G448051 or GRMZM2G085198 or GRMZM2G104109 or GRMZM2G130904 or GRMZM2G160327 or GRMZM2G130904 or GRMZM2G448051 or GRMZM2G130904 or GRMZM2G104109 or GRMZM2G160327 or GRMZM2G448051 or GRMZM2G160327 or GRMZM2G104109 or GRMZM2G448051 or GRMZM2G104109

51. phenylacrylic acid decarboxylase
   4-Coumarate => 4-Hydroxystyrene + CO2  (cytosol)
   Genes: GRMZM2G042269

52. phenylacrylic acid decarboxylase
   4-Coumarate => 4-Hydroxystyrene + CO2  (compartment p)
   Genes: GRMZM2G042269

53. phenylacrylic acid decarboxylase
   4-Coumarate => 4-Hydroxystyrene + CO2  (compartment x)
   Genes: GRMZM2G042269

54. S-Adenosyl-L-methionine 3,4-dihydroxy-trans-cinnamate 3-O-methyltransferase
   Caffeate + S-Adenosyl-L-Methionine => Ferulate + Adenosyl-Homo-Cys  (compartment x)
   Genes: AC196475.3_FG or GRMZM2G423331 or bm3

55. Ferulate CoA ligase (AMP-forming)
   Ferulate + ATP + CoA => Feruloyl-CoA + AMP + Diphosphate  (compartment x)
   Genes: GRMZM2G096020 or GRMZM2G145179 or GRMZM2G055320 or GRMZM2G054013 or GRMZM2G122787 or GRMZM2G075333 or GRMZM2G174732 or GRMZM2G048522

56. rxn04438
   Feruloyl-CoA => 5-Hydroxy-Feruloyl-CoA  (compartment x)

57. S-adenosyl-L-methionine caffeoyl-CoA 3-O-methyltransferase
   5-Hydroxy-Feruloyl-CoA + S-Adenosyl-L-Methionine => Sinapoyl-CoA + Adenosyl-Homo-Cys  (compartment x)
   Genes: NP_001131288

58. 4-coumarate CoA ligase (AMP-forming)
   5-Hydroxy-Ferulic-Acid + ATP + CoA <=> AMP + Diphosphate + 5-Hydroxy-Feruloyl-CoA  (compartment x)
   Genes: GRMZM2G048522 or GRMZM2G055320 or GRMZM2G122787 or GRMZM2G054013 or GRMZM5G805585 or GRMZM2G091643 or GRMZM2G075333 or GRMZM2G174732 or GRMZM2G145179 or GRMZM2G014651 or GRMZM2G096020 or GRMZM2G433624

59. S-Adenosyl-L-methionine 3,4-dihydroxy-trans-cinnamate 3-O-methyltransferase
   S-Adenosyl-L-Methionine + Caffeate => Ferulate + Adenosyl-Homo-Cys  (d)
   Genes: AC196475.3_FG or GRMZM2G423331 or bm3

60. rxn02554
   Ferulate + Oxygen + H+ + NADPH => H2O + NADP + 5-Hydroxy-Ferulic-Acid  (d)
   Genes: GRMZM2G140817 or GRMZM2G134270 or GRMZM2G140817 or GRMZM2G065635 or GRMZM2G140817 or GRMZM2G454425 or GRMZM2G140817 or AC210173.4_FG005 or GRMZM2G134270 or GRMZM2G065635 or GRMZM2G134270 or GRMZM2G454425 or GRMZM2G134270 or AC210173.4_FG005 or GRMZM2G065635 or GRMZM2G454425 or GRMZM2G065635 or AC210173.4_FG005 or GRMZM2G454425 or AC210173.4_FG005

61. S-Adenosyl-L-methionine 3,4-dihydroxy-trans-cinnamate 3-O-methyltransferase
   5-Hydroxy-Ferulic-Acid + S-Adenosyl-L-Methionine => Sinapate + Adenosyl-Homo-Cys  (d)
   Genes: GRMZM2G423331 or bm3

62. rxn02415
   Caffeate => 3,4-Dihydroxystyrene + CO2  (compartment x)
   Genes: GRMZM2G042269